One subsystem of Elusimicrobium_minutum_Pei191_SEED_model (yw595/SEED), a genome-scale metabolic model of Elusimicrobium minutum Pei191: 12 reactions and 12 genes.

- UDP-N-acetylglucosamine + HMA -> UDP-3-O-(beta-hydroxymyristoyl)-N-acetylglucosamine + ACP in the cytosol. (R)-3-Hydroxytetradecanoly-[acyl-carrier-protein]:UDP-N-acetyl- (EC 2.3.1.129), encoded by peg.81.
- H2O + UDP-3-O-(beta-hydroxymyristoyl)-N-acetylglucosamine <-> Acetate + UDP-3-O-(beta-hydroxymyristoyl)-D-glucosamine in the cytosol. UDP-3-O-acetylglucosamine deacetylase (EC 3.5.1.-), encoded by peg.79.
- UDP-3-O-(beta-hydroxymyristoyl)-D-glucosamine + HMA -> H+ + UDP-2,3-bis(3-hydroxytetradecanoyl)glucosamine + ACP in the cytosol. UDP-3-O-(3-hydroxymyristoyl)glucosamine acyltransferase (EC 2.3.1.-), encoded by peg.78.
- UDP-2,3-bis(3-hydroxytetradecanoyl)glucosamine + Lipid X <-> UDP + Lipid A disaccharide in the cytosol. UDP-2,3-bis(3-hydroxytetradecanoyl)-beta-D-glucosamine:2,3-bis-(3- (EC 2.4.1.182), encoded by peg.1568.
- ATP + Lipid A disaccharide <-> ADP + Lipid IV(A) in the cytosol. ATP:2,3,2',3'-tetrakis(3-hydroxytetradecanoyl)-D-glucosaminyl-beta- (EC 2.7.1.130), encoded by peg.638.
- CMP-KDO + Lipid IV(A) <-> CMP + KDO-lipid IV(A) in the cytosol. 3-deoxy-D-manno-octulosonic acid transferase (EC 2.-.-.-), encoded by peg.570.
- CMP-KDO + KDO-lipid IV(A) <-> CMP + kdo2-lipid iva in the cytosol. 3-deoxy-D-manno-octulosonic acid transferase (EC 2.-.-.-), encoded by peg.570.
- kdo2-lipid iva + Dodecanoyl-ACP -> Lauroyl-KDO2-lipid IV(A) + ACP in the cytosol. Endotoxin Synthesis (lauroyl transferase) (EC 2.3.1.-), encoded by peg.943.
- H2O + Phosphoenolpyruvate + D-Arabinose5-phosphate -> Phosphate + H+ + 3-Deoxy-D-manno-octulosonate8-phosphate in the cytosol. 2-Dehydro-3-deoxy-D-octonate-8-phosphate (EC 4.1.2.16), encoded by peg.610.
- H2O + 3-Deoxy-D-manno-octulosonate8-phosphate -> Phosphate + H+ + KDO in the cytosol. 3-Deoxy-D-manno-octulosonate-8-phosphate 8-phosphohydrolase (EC 3.1.3.45), encoded by (peg.1520) or (peg.1559).
- CTP + KDO -> PPi + CMP-KDO in the cytosol. CTP:3-deoxy-D-manno-octulosonate cytidylyltransferase (EC 2.7.7.38), encoded by peg.947.
- D-Arabinose5-phosphate <-> D-Ribulose5-phosphate in the cytosol. D-Arabinose-5-phosphate ketol-isomerase (EC 5.3.1.13), encoded by peg.608.

Subsystem: KDO2-Lipid A biosynthesis